Pathway: Arginine and proline metabolism - Streptomyces lydicus 103
KEGG pathway slc00330
Organism: Streptomyces lydicus 103 (Prokaryotes > Bacteria > Actinomycetota > Streptomyces)
Derived from the reference map by orthology, which does not show that the pathway is active here.
Class: Metabolism > Amino acid metabolism

## Proline metabolism (module M00972, complete in this genome)
1) L-Ornithine <=> L-Glutamate 5-semialdehyde. L-Ornithine + 2-Oxoglutarate <=> L-Glutamate 5-semialdehyde + L-Glutamate (R00667, EC 2.6.1.13). Catalysed by ornithine--oxo-acid transaminase: SL103_23590, SL103_31485, SL103_34405.
2) L-Glutamate 5-semialdehyde <=> (S)-1-Pyrroline-5-carboxylate. L-Glutamate 5-semialdehyde <=> (S)-1-Pyrroline-5-carboxylate + H2O (R03314). Non-enzymatic.
3) (S)-1-Pyrroline-5-carboxylate <=> L-Proline. L-Proline + NAD+ <=> (S)-1-Pyrroline-5-carboxylate + NADH + H+ (R01248, EC 1.5.1.2). Catalysed by pyrroline-5-carboxylate reductase: SL103_33040. Alternatively: L-Proline + NADP+ <=> (S)-1-Pyrroline-5-carboxylate + NADPH + H+ (R01251, EC 1.5.1.2). Catalysed by pyrroline-5-carboxylate reductase: SL103_33040.
4) L-Proline => (S)-1-Pyrroline-5-carboxylate. L-Proline + Quinone <=> (S)-1-Pyrroline-5-carboxylate + Hydroquinone (R01253, EC 1.5.5.2). Catalysed by proline dehydrogenase: SL103_28270.

## Proline biosynthesis, glutamate => proline (module M00015, complete in this genome)
1) L-Glutamate => L-Glutamyl 5-phosphate. ATP + L-Glutamate <=> ADP + L-Glutamyl 5-phosphate (R00239, EC 2.7.2.11). Catalysed by glutamate 5-kinase: SL103_06125.
2) L-Glutamyl 5-phosphate => L-Glutamate 5-semialdehyde. L-Glutamate 5-semialdehyde + Orthophosphate + NADP+ <=> L-Glutamyl 5-phosphate + NADPH + H+ (R03313, EC 1.2.1.41). Catalysed by glutamate-5-semialdehyde dehydrogenase: SL103_06135.
3) L-Glutamate 5-semialdehyde <=> (S)-1-Pyrroline-5-carboxylate. L-Glutamate 5-semialdehyde <=> (S)-1-Pyrroline-5-carboxylate + H2O (R03314). Non-enzymatic.
4) (S)-1-Pyrroline-5-carboxylate <=> L-Proline. Reaction R01251 (SL103_33040), as in step 3 of module M00972.

## GABA biosynthesis, eukaryotes, putrescine => GABA (module M00135, complete in this genome)
1) Putrescine => N-Acetylputrescine. Reaction R01156. No gene is listed for this step.
2) N-Acetylputrescine => N4-Acetylaminobutanal. N-Acetylputrescine + H2O + Oxygen <=> N4-Acetylaminobutanal + Ammonia + Hydrogen peroxide (R04025, EC 1.4.3.4). Catalysed by monoamine oxidase: SL103_21810.
3) N4-Acetylaminobutanal => 4-Acetamidobutanoate. N4-Acetylaminobutanal + NAD+ + H2O <=> 4-Acetamidobutanoate + NADH + H+ (R05050, EC 1.2.1.3). Catalysed by aldehyde dehydrogenase (NAD+): SL103_07570, SL103_10820, SL103_31135, SL103_33470.
4) 4-Acetamidobutanoate => 4-Aminobutanoate. Reaction R01987. No gene is listed for this step.

## Polyamine biosynthesis, arginine => ornithine => putrescine (module M00134, partly present)
1) L-Arginine => L-Ornithine. L-Arginine + H2O <=> L-Ornithine + Urea (R00551, EC 3.5.3.1). Catalysed by arginase: SL103_24220. Alternatively: L-Arginine + 2 H2O <=> L-Ornithine + CO2 + 2 Ammonia (R13308, EC 3.5.3.27). Catalysed by arginine dihydrolase: SL103_34400.
2) L-Ornithine => Putrescine. Reaction R00670. No gene is listed for this step.

## Further reactions
  S-Adenosylmethioninamine + Putrescine => Spermidine. S-Adenosylmethioninamine + Putrescine <=> 5'-Methylthioadenosine + Spermidine (R01920, EC 2.5.1.16). Catalysed by spermidine synthase: SL103_01055.
  L-Arginine <=> Guanidinoacetate. L-Arginine + Glycine <=> L-Ornithine + Guanidinoacetate (R00565, EC 2.1.4.1). Catalysed by glycine amidinotransferase: SL103_12430.
  L-Glutamate 5-semialdehyde => L-Glutamate. L-Glutamate 5-semialdehyde + NADP+ + H2O <=> L-Glutamate + NADPH + H+ (R13148, EC 1.2.1.88). Catalysed by 1-pyrroline-5-carboxylate dehydrogenase: SL103_28265.
  4-Guanidinobutanamide => 4-Guanidinobutanoate. 4-Guanidinobutanamide + H2O <=> 4-Guanidinobutanoate + Ammonia (R03180, EC 3.5.1.4). Catalysed by amidase: SL103_10865, SL103_17575, SL103_23825, SL103_24510, SL103_27080.
  4-Aminobutanoate => 4-Guanidinobutanoate. L-Arginine + 4-Aminobutanoate <=> L-Ornithine + 4-Guanidinobutanoate (R01989, EC 2.1.4.1). Catalysed by glycine amidinotransferase: SL103_12430.
  5-Guanidino-2-oxopentanoate => 4-Guanidinobutanal. 5-Guanidino-2-oxopentanoate <=> 4-Guanidinobutanal + CO2 (R03178, EC 4.1.1.75). Catalysed by 5-guanidino-2-oxopentanoate decarboxylase: SL103_18460.
  Agmatine => N-Carbamoylputrescine. Agmatine + H2O <=> N-Carbamoylputrescine + Ammonia (R01416, EC 3.5.3.12). Catalysed by agmatine deiminase: SL103_28225.
  4-Aminobutyraldehyde => 4-Aminobutanoate. 4-Aminobutyraldehyde + NADP+ + H2O <=> 4-Aminobutanoate + NADPH + H+ (R01986, EC 1.2.1.3). Catalysed by aldehyde dehydrogenase (NAD+): SL103_07570, SL103_10820, SL103_31135, SL103_33470.
  4-Aminobutyraldehyde => 4-Aminobutanoate. 4-Aminobutyraldehyde + NAD+ + H2O <=> 4-Aminobutanoate + NADH + H+ (R02549, EC 1.2.1.3). Catalysed by aldehyde dehydrogenase (NAD+): SL103_07570, SL103_10820, SL103_31135, SL103_33470.
  Putrescine => N-Acetylputrescine. Acetyl-CoA + Putrescine <=> CoA + N-Acetylputrescine (R01154, EC 2.3.1.57). Catalysed by diamine N-acetyltransferase: SL103_03300.
  Creatinine <=> Creatine. Creatinine + H2O <=> Creatine (R01884, EC 3.5.2.10). Catalysed by creatinine amidohydrolase: SL103_14270.
  Creatinine => N-Methylhydantoin. Creatinine + H2O <=> N-Methylhydantoin + Ammonia (R02922, EC 3.5.4.21). Catalysed by cytosine/creatinine deaminase: SL103_02085; cytosine/creatinine deaminase: SL103_01655.
  L-Glutamate 5-semialdehyde => L-Glutamate. L-Glutamate 5-semialdehyde + NAD+ + H2O <=> L-Glutamate + NADH + H+ (R00245, EC 1.2.1.88). Catalysed by 1-pyrroline-5-carboxylate dehydrogenase: SL103_28265.
  (S)-1-Pyrroline-5-carboxylate => L-Glutamate. (S)-1-Pyrroline-5-carboxylate + NAD+ + 2 H2O <=> L-Glutamate + NADH + H+ (R00707, EC 1.2.1.88). Catalysed by 1-pyrroline-5-carboxylate dehydrogenase: SL103_28265.
  L-1-Pyrroline-3-hydroxy-5-carboxylate => Hydroxyproline. Hydroxyproline + NAD+ <=> L-1-Pyrroline-3-hydroxy-5-carboxylate + NADH + H+ (R03291, EC 1.5.1.2). Catalysed by pyrroline-5-carboxylate reductase: SL103_33040.
  L-1-Pyrroline-3-hydroxy-5-carboxylate => Hydroxyproline. Hydroxyproline + NADP+ <=> L-1-Pyrroline-3-hydroxy-5-carboxylate + NADPH + H+ (R03293, EC 1.5.1.2). Catalysed by pyrroline-5-carboxylate reductase: SL103_33040.
  L-4-Hydroxyglutamate semialdehyde => L-erythro-4-Hydroxyglutamate. L-erythro-4-Hydroxyglutamate + NADH + H+ <=> L-4-Hydroxyglutamate semialdehyde + NAD+ + H2O (R05051, EC 1.2.1.88). Catalysed by 1-pyrroline-5-carboxylate dehydrogenase: SL103_28265.
  L-erythro-4-Hydroxyglutamate => (4R)-4-Hydroxy-2-oxoglutarate. L-erythro-4-Hydroxyglutamate + 2-Oxoglutarate <=> (4R)-4-Hydroxy-2-oxoglutarate + L-Glutamate (R05052, EC 2.6.1.1). Catalysed by aspartate aminotransferase: SL103_02125.
  L-1-Pyrroline-3-hydroxy-5-carboxylate => L-erythro-4-Hydroxyglutamate. L-1-Pyrroline-3-hydroxy-5-carboxylate + NAD+ + 2 H2O <=> L-erythro-4-Hydroxyglutamate + NADH + H+ (R04444, EC 1.2.1.88). Catalysed by 1-pyrroline-5-carboxylate dehydrogenase: SL103_28265.
  L-1-Pyrroline-3-hydroxy-5-carboxylate => L-erythro-4-Hydroxyglutamate. L-1-Pyrroline-3-hydroxy-5-carboxylate + NADP+ + 2 H2O <=> L-erythro-4-Hydroxyglutamate + NADPH + H+ (R04445, EC 1.2.1.88). Catalysed by 1-pyrroline-5-carboxylate dehydrogenase: SL103_28265.
  L-Proline <=> D-Proline (R01255, EC 5.1.1.4). Catalysed by proline racemase: SL103_15105.
  Peptide => L-Proline. Peptide + H2O <=> L-Proline + Peptide (R00135, EC 3.4.11.5). Catalysed by proline iminopeptidase: SL103_04630, SL103_14035.

## Other genes on the map
  SL103_05435: guanidinobutyrase / D-arginase [K25365; EC 3.5.3.7, 3.5.3.10]

## Compounds on the reference map, across all species
Peptide; S-Adenosyl-L-methionine; Pyruvate; L-Glutamate; Glyoxylate; L-Arginine; L-Ornithine; Urea; Putrescine; L-Proline; Agmatine; Sarcosine; p-Coumaroyl-CoA; Creatine; Spermidine; 4-Aminobutanoate; Feruloyl-CoA; 5-Aminopentanoate; N-Carbamoylputrescine; L-Aspartate 4-semialdehyde; Nitric oxide; 4-Aminobutyraldehyde; Guanidinoacetate; Spermine; D-Proline; Creatinine; Homocarnosine; 1,3-Diaminopropane; 4-Guanidinobutanoate; N-Carbamoylsarcosine; 5-Amino-2-oxopentanoic acid; S-Adenosylmethioninamine; Hydroxyproline; L-Glutamate 5-semialdehyde; N-Acetyl-L-glutamate 5-semialdehyde; Nopaline; Phosphocreatine; N-Methylhydantoin; 4-Guanidinobutanal; N-Acetylputrescine; 4-Acetamidobutanoate; 4-Guanidinobutanamide; Phosphoguanidinoacetate; L-Glutamyl 5-phosphate; N2-Succinyl-L-arginine; Norspermidine; N2-Succinyl-L-ornithine; 1-Pyrroline-2-carboxylate; 5-Guanidino-2-oxopentanoate; (S)-1-Pyrroline-5-carboxylate; Octopine; L-1-Pyrroline-3-hydroxy-5-carboxylate; trans-3-Hydroxy-L-proline; N-Succinyl-L-glutamate; N-Succinyl-L-glutamate 5-semialdehyde; N(omega)-Hydroxyarginine; N4-Acetylaminobutanal; L-4-Hydroxyglutamate semialdehyde; L-Arginine phosphate; (4R)-4-Hydroxy-2-oxoglutarate; L-erythro-4-Hydroxyglutamate; Feruloylputrescine; gamma-L-Glutamylputrescine; gamma-Glutamyl-gamma-aminobutyraldehyde; 4-(L-gamma-Glutamylamino)butanoate; Carboxyspermidine; Carboxynorspermidine; p-Coumaroylputrescine; cis-3-Hydroxy-L-proline; N1-(3-Aminopropyl)agmatine; N1-[(S)-3-amino-3-carboxypropyl]agmatine

## Modules complete in this genome
  GABA biosynthesis, eukaryotes, putrescine => GABA (M00135)
  Proline biosynthesis, glutamate => proline (M00015)
  Proline degradation, proline => glutamate (M00970)
  Proline metabolism (M00972)

## Related pathways
  Citrate cycle (TCA cycle); Arginine biosynthesis; Alanine, aspartate and glutamate metabolism; Glycine, serine and threonine metabolism; Cysteine and methionine metabolism; Lysine degradation; beta-Alanine metabolism; D-Amino acid metabolism; Glutathione metabolism; Glyoxylate and dicarboxylate metabolism; Butanoate metabolism; Pantothenate and CoA biosynthesis
